MetaCyc:nitrogen remobilization from senescing leaves in an organism or community that the file does not name
Subsystem of Model Exported from COBRA Toolbox (emilpaulitz/PCM), a genome-scale metabolic model of an organism or community that the file does not name. It holds 3 reactions and 4 genes.

1. L-glutamate:ferredoxin oxidoreductase (transaminating) (R00021), EC 1.4.7.1
   alpha-Ketoglutarate, 2-Oxoglutarate + Glutamine + 2 H+, proton + 2 Reduced ferredoxin -> 2 Glutamate + 2 Oxidized ferredoxin  (chloroplast)
   Genes: ATSus_1_2G40180 or ATSus_1_5G13010 or ATSus_1_5G52260
   KEGG R00021; MetaNetX MNXR100245

2. acetyl-CoA:oxaloacetate C-acetyltransferase (thioester-hydrolysing) (R00351), EC 2.3.3.1, 2.3.3.3, 2.3.3.5, 2.3.3.16
   H2O, water + [FA0705] CoA 2:0 [Acetyl coenzyme A] + Oxaloacetate -> CoA + H+, proton + Citrate  (chloroplast)
   Rhea 16845, 16846; KEGG R00351; MetaNetX MNXR190844

3. citrate hydro-lyase (cis-aconitate-forming) (R01325), EC 4.2.1.3
   Citrate <-> H2O, water + cis-Aconitate  (chloroplast)
   Genes: ATSus_1_2G13760
   Rhea 10228, 10229; KEGG R01325; MetaNetX MNXR154367